A KEGG organism pathway
Organism: Crocosphaera subtropica (Prokaryotes > Bacteria > Cyanobacteriota > Crocosphaera)
Derived from the reference map by orthology, which does not show that the pathway is active here.

Reaction sequence 1:
(1) CO2 + D-Ribulose 1,5-bisphosphate => 3-Phospho-D-glycerate. D-Ribulose 1,5-bisphosphate + CO2 + H2O <=> 2 3-Phospho-D-glycerate (R00024, EC 4.1.1.39). Catalysed by ribulose-bisphosphate carboxylase large chain: rbcL (cce_3166); ribulose-bisphosphate carboxylase small chain: rbcS (cce_3164).
(2) 3-Phospho-D-glycerate <=> 3-Phospho-D-glyceroyl phosphate. ATP + 3-Phospho-D-glycerate <=> ADP + 3-Phospho-D-glyceroyl phosphate (R01512, EC 2.7.2.3). Catalysed by phosphoglycerate kinase: pgk (cce_4219).
(3) 3-Phospho-D-glyceroyl phosphate <=> D-Glyceraldehyde 3-phosphate. D-Glyceraldehyde 3-phosphate + Orthophosphate + NAD+ <=> 3-Phospho-D-glyceroyl phosphate + NADH + H+ (R01061, EC 1.2.1.12). Catalysed by glyceraldehyde 3-phosphate dehydrogenase (phosphorylating): cce_2132, gap (cce_3612).
(4) D-Glyceraldehyde 3-phosphate <=> Glycerone phosphate (R01015, EC 5.3.1.1). Catalysed by triosephosphate isomerase (TIM): tpi (cce_4304).
(5) D-Glyceraldehyde 3-phosphate + Glycerone phosphate <=> D-Fructose 1,6-bisphosphate. D-Fructose 1,6-bisphosphate <=> Glycerone phosphate + D-Glyceraldehyde 3-phosphate (R01068, EC 4.1.2.13). Catalysed by fructose-bisphosphate aldolase, class II: cce_1357; fructose-bisphosphate aldolase, class I: fda (cce_4254).
(6) D-Fructose 1,6-bisphosphate => D-Fructose 6-phosphate. D-Fructose 1,6-bisphosphate + H2O <=> D-Fructose 6-phosphate + Orthophosphate (R00762, EC 3.1.3.11). Catalysed by fructose-1,6-bisphosphatase I: cce_4758; fructose-1,6-bisphosphatase II / sedoheptulose-1,7-bisphosphatase: glpX (cce_3974).
(7) D-Fructose 6-phosphate + D-Glyceraldehyde 3-phosphate <=> D-Erythrose 4-phosphate + D-Xylulose 5-phosphate (R01067, EC 2.2.1.1). Catalysed by transketolase: tktA (cce_4627).
(8) D-Erythrose 4-phosphate + Glycerone phosphate => Sedoheptulose 1,7-bisphosphate. Sedoheptulose 1,7-bisphosphate <=> Glycerone phosphate + D-Erythrose 4-phosphate (R01829, EC 4.1.2.13). Catalysed by fructose-bisphosphate aldolase, class II: cce_1357; fructose-bisphosphate aldolase, class I: fda.
(9) From the product of step 7: D-Erythrose 4-phosphate + D-Fructose 6-phosphate <=> Sedoheptulose 7-phosphate + D-Glyceraldehyde 3-phosphate. Sedoheptulose 7-phosphate + D-Glyceraldehyde 3-phosphate <=> D-Erythrose 4-phosphate + D-Fructose 6-phosphate (R08575, EC 2.2.1.2). Catalysed by transaldolase: tal (cce_1376), talA (cce_4687).
(10) From the product of step 8: Sedoheptulose 1,7-bisphosphate => Sedoheptulose 7-phosphate. Sedoheptulose 1,7-bisphosphate + H2O <=> Sedoheptulose 7-phosphate + Orthophosphate (R01845, EC 3.1.3.11, 3.1.3.37). Catalysed by fructose-1,6-bisphosphatase II / sedoheptulose-1,7-bisphosphatase: glpX.
(11) Sedoheptulose 7-phosphate + D-Glyceraldehyde 3-phosphate <=> D-Ribose 5-phosphate + D-Xylulose 5-phosphate (R01641, EC 2.2.1.1). Catalysed by transketolase: tktA.
(12) D-Ribose 5-phosphate <=> D-Ribulose 5-phosphate (R01056, EC 5.3.1.6). Catalysed by ribose 5-phosphate isomerase A: rpiA (cce_0103).
(13) From the product of step 11: D-Xylulose 5-phosphate <=> D-Ribulose 5-phosphate. D-Ribulose 5-phosphate <=> D-Xylulose 5-phosphate (R01529, EC 5.1.3.1). Catalysed by ribulose-phosphate 3-epimerase: rpe (cce_0798).
(14) D-Ribulose 5-phosphate => D-Ribulose 1,5-bisphosphate. ATP + D-Ribulose 5-phosphate <=> ADP + D-Ribulose 1,5-bisphosphate (R01523, EC 2.7.1.19). Catalysed by phosphoribulokinase: prk (cce_0995).

Reaction sequence 2:
(1) beta-D-Glucose 6-phosphate => D-Glucono-1,5-lactone 6-phosphate. beta-D-Glucose 6-phosphate + NADP+ <=> D-Glucono-1,5-lactone 6-phosphate + NADPH + H+ (R02736, EC 1.1.1.363, 1.1.1.49). Catalysed by glucose-6-phosphate 1-dehydrogenase: zwf (cce_2536). Alternatively: beta-D-Glucose 6-phosphate + NAD+ <=> D-Glucono-1,5-lactone 6-phosphate + NADH + H+ (R10907, EC 1.1.1.363). Catalysed by glucose-6-phosphate 1-dehydrogenase: zwf.
(2) D-Glucono-1,5-lactone 6-phosphate => 6-Phospho-D-gluconate. D-Glucono-1,5-lactone 6-phosphate + H2O <=> 6-Phospho-D-gluconate (R02035, EC 3.1.1.31). Catalysed by 6-phosphogluconolactonase: pgl (cce_4743).
(3) 6-Phospho-D-gluconate => D-Ribulose 5-phosphate. 6-Phospho-D-gluconate + NADP+ <=> D-Ribulose 5-phosphate + CO2 + NADPH + H+ (R01528, EC 1.1.1.44). Catalysed by 6-phosphogluconate dehydrogenase: gnd (cce_3746). Alternatively: 6-Phospho-D-gluconate + NAD+ <=> D-Ribulose 5-phosphate + CO2 + NADH + H+ (R10221, EC 1.1.1.343). Catalysed by 6-phosphogluconate dehydrogenase: gnd.
(4) D-Ribulose 5-phosphate <=> D-Xylulose 5-phosphate. Reaction R01529 (rpe), as in step 13 of reaction sequence 1.
(5) From the product of step 3: D-Ribulose 5-phosphate <=> D-Ribose 5-phosphate. Reaction R01056 (rpiA), as in step 12 of reaction sequence 1.
(6) D-Ribose 5-phosphate + D-Xylulose 5-phosphate <=> Sedoheptulose 7-phosphate + D-Glyceraldehyde 3-phosphate. Reaction R01641 (tktA), as in step 11 of reaction sequence 1.
(7) Sedoheptulose 7-phosphate + D-Glyceraldehyde 3-phosphate <=> D-Erythrose 4-phosphate + D-Fructose 6-phosphate. Reaction R08575 (tal, talA), as in step 9 of reaction sequence 1.
(8) D-Erythrose 4-phosphate + D-Xylulose 5-phosphate <=> D-Fructose 6-phosphate + D-Glyceraldehyde 3-phosphate. Reaction R01067 (tktA), as in step 7 of reaction sequence 1.
(9) D-Fructose 6-phosphate <=> alpha-D-Glucose 6-phosphate. alpha-D-Glucose 6-phosphate <=> D-Fructose 6-phosphate (R13199, EC 5.3.1.9). Catalysed by glucose-6-phosphate isomerase: pgi1 (cce_0666), pgi2 (cce_5178).
(10) alpha-D-Glucose 6-phosphate <=> beta-D-Glucose 6-phosphate (R02739, EC 5.3.1.9). Catalysed by glucose-6-phosphate isomerase: pgi1, pgi2.

Reaction sequence 3:
(1) alpha-D-Glucose => alpha-D-Glucose 6-phosphate. ATP + alpha-D-Glucose <=> ADP + alpha-D-Glucose 6-phosphate (R01786, EC 2.7.1.2). Catalysed by glucokinase: glk (cce_0595); glucokinase: cce_2522.
(2) alpha-D-Glucose 6-phosphate <=> D-Fructose 6-phosphate. Reaction R13199 (pgi1, pgi2), as in step 9 of reaction sequence 2.
(3) D-Fructose 6-phosphate => D-Fructose 1,6-bisphosphate. ATP + D-Fructose 6-phosphate <=> ADP + D-Fructose 1,6-bisphosphate (R00756, EC 2.7.1.11). Catalysed by ATP-dependent phosphofructokinase / diphosphate-dependent phosphofructokinase: pfkA1 (cce_0669), pfkA2 (cce_3253).
(4) D-Fructose 1,6-bisphosphate <=> Glycerone phosphate + D-Glyceraldehyde 3-phosphate. Reaction R01068 (cce_1357, fda), as in step 5 of reaction sequence 1.
(5) Glycerone phosphate <=> D-Glyceraldehyde 3-phosphate. Reaction R01015 (tpi), as in step 4 of reaction sequence 1.
(6) D-Glyceraldehyde 3-phosphate <=> 3-Phospho-D-glyceroyl phosphate. Reaction R01061 (cce_2132, gap), as in step 3 of reaction sequence 1.
(7) 3-Phospho-D-glyceroyl phosphate <=> 3-Phospho-D-glycerate. Reaction R01512 (pgk), as in step 2 of reaction sequence 1.
(8) 3-Phospho-D-glycerate <=> 2-Phospho-D-glycerate. 2-Phospho-D-glycerate <=> 3-Phospho-D-glycerate (R01518, EC 5.4.2.11, 5.4.2.12). Catalysed by 2,3-bisphosphoglycerate-dependent phosphoglycerate mutase: gpmA (cce_1542), cce_5176; 2,3-bisphosphoglycerate-independent phosphoglycerate mutase: gpmI (cce_1789).
(9) 2-Phospho-D-glycerate <=> Phosphoenolpyruvate. 2-Phospho-D-glycerate <=> Phosphoenolpyruvate + H2O (R00658, EC 4.2.1.11). Catalysed by enolase 1/2/3: eno1 (cce_2156), eno2 (cce_5179).
(10) Phosphoenolpyruvate => Pyruvate. ATP + Pyruvate <=> ADP + Phosphoenolpyruvate (R00200, EC 2.7.1.40). Catalysed by pyruvate kinase: pykF4 (cce_0701), pykF3 (cce_1604), pykF1 (cce_3420), pykF2 (cce_5177).

Reaction sequence 4:
(1) Glycine + Lipoylprotein <=> [Protein]-S8-aminomethyldihydrolipoyllysine + CO2 (R03425, EC 1.4.4.2). Catalysed by glycine cleavage system P protein (glycine dehydrogenase): gcvP (cce_2609).
(2) [Protein]-S8-aminomethyldihydrolipoyllysine + Tetrahydrofolate <=> Dihydrolipoylprotein + 5,10-Methylenetetrahydrofolate + Ammonia (R04125, EC 2.1.2.10). Catalysed by glycine cleavage system T protein (aminomethyltransferase): gcvT (cce_4346).
(3) Dihydrolipoylprotein => Lipoylprotein. Dihydrolipoylprotein + NAD+ <=> Lipoylprotein + NADH + H+ (R03815, EC 1.8.1.4). Catalysed by dihydrolipoyl dehydrogenase: lpdA (cce_0735).
(4) From the substrate of step 2: Glycine + Tetrahydrofolate => Ammonia + 5,10-Methylenetetrahydrofolate. Glycine + Tetrahydrofolate + NAD+ <=> 5,10-Methylenetetrahydrofolate + Ammonia + CO2 + NADH + H+ (R01221, EC 1.4.1.27). Catalysed by glycine cleavage system P protein (glycine dehydrogenase): gcvP; dihydrolipoyl dehydrogenase: lpdA; glycine cleavage system T protein (aminomethyltransferase): gcvT; glycine cleavage system H protein: gcvH (cce_2643).

Reaction sequence 5:
(1) Oxaloacetate + Acetyl-CoA <=> Citrate. Citrate + CoA <=> Acetyl-CoA + H2O + Oxaloacetate (R00351, EC 2.3.3.1). Catalysed by citrate synthase: gltA (cce_1900).
(2) Citrate => Isocitrate. Citrate <=> cis-Aconitate + H2O (R01325, EC 4.2.1.3). Catalysed by aconitate hydratase 2 / 2-methylisocitrate dehydratase: acnB (cce_3280). Then: Isocitrate <=> cis-Aconitate + H2O (R01900, EC 4.2.1.3). Catalysed by aconitate hydratase 2 / 2-methylisocitrate dehydratase: acnB. Alternatively: Citrate <=> Isocitrate (R01324, EC 4.2.1.3). Catalysed by aconitate hydratase 2 / 2-methylisocitrate dehydratase: acnB.
(3) Isocitrate => 2-Oxoglutarate. Isocitrate + NADP+ <=> Oxalosuccinate + NADPH + H+ (R01899, EC 1.1.1.42). Catalysed by isocitrate dehydrogenase: icd (cce_3202). Then: Oxalosuccinate <=> 2-Oxoglutarate + CO2 (R00268, EC 1.1.1.42). Catalysed by isocitrate dehydrogenase: icd. Alternatively: Isocitrate + NADP+ <=> 2-Oxoglutarate + CO2 + NADPH + H+ (R00267, EC 1.1.1.42). Catalysed by isocitrate dehydrogenase: icd.

Reaction sequence 6:
(1) Pyruvate + Thiamin diphosphate => 2-(alpha-Hydroxyethyl)thiamine diphosphate. Pyruvate + Thiamin diphosphate <=> 2-(alpha-Hydroxyethyl)thiamine diphosphate + CO2 (R00014, EC 1.2.4.1). Catalysed by pyruvate dehydrogenase E1 component subunit alpha: pdhA (cce_0292); pyruvate dehydrogenase E1 component subunit beta: pdhB (cce_4647).
(2) 2-(alpha-Hydroxyethyl)thiamine diphosphate + Enzyme N6-(lipoyl)lysine <=> [Dihydrolipoyllysine-residue acetyltransferase] S-acetyldihydrolipoyllysine + Thiamin diphosphate (R03270, EC 1.2.4.1). Catalysed by pyruvate dehydrogenase E1 component subunit alpha: pdhA; pyruvate dehydrogenase E1 component subunit beta: pdhB.
(3) [Dihydrolipoyllysine-residue acetyltransferase] S-acetyldihydrolipoyllysine => Acetyl-CoA + Enzyme N6-(dihydrolipoyl)lysine. Acetyl-CoA + Enzyme N6-(dihydrolipoyl)lysine <=> CoA + [Dihydrolipoyllysine-residue acetyltransferase] S-acetyldihydrolipoyllysine (R02569, EC 2.3.1.12). Catalysed by pyruvate dehydrogenase E2 component (dihydrolipoyllysine-residue acetyltransferase): pdhC (cce_2750).
Alternative to steps 1-3: Pyruvate => Acetyl-CoA. Pyruvate + CoA + NAD+ <=> Acetyl-CoA + CO2 + NADH + H+ (R00209, EC 1.2.1.104). Catalysed by pyruvate dehydrogenase E1 component subunit alpha: pdhA; pyruvate dehydrogenase E1 component subunit beta: pdhB; dihydrolipoyl dehydrogenase: lpdA; pyruvate dehydrogenase E2 component (dihydrolipoyllysine-residue acetyltransferase): pdhC. Alternatively: 2 Reduced ferredoxin + Acetyl-CoA + CO2 + 2 H+ <=> 2 Oxidized ferredoxin + Pyruvate + CoA (R01196, EC 1.2.7.1). Catalysed by pyruvate-ferredoxin/flavodoxin oxidoreductase: nifJ (cce_0953). Alternatively: Pyruvate + CoA + Oxidized flavodoxin <=> Acetyl-CoA + CO2 + Reduced flavodoxin (R10866, EC 1.2.8.1). Catalysed by pyruvate-ferredoxin/flavodoxin oxidoreductase: nifJ.
(4) Enzyme N6-(dihydrolipoyl)lysine => Enzyme N6-(lipoyl)lysine. Enzyme N6-(dihydrolipoyl)lysine + NAD+ <=> Enzyme N6-(lipoyl)lysine + NADH + H+ (R07618, EC 1.8.1.4). Catalysed by dihydrolipoyl dehydrogenase: lpdA.

Reaction sequence 7:
(1) L-Serine => O-Acetyl-L-serine. L-Serine + Acetyl-CoA <=> O-Acetyl-L-serine + CoA (R00586, EC 2.3.1.30). Catalysed by serine O-acetyltransferase: cysE2 (cce_0553), cysE1 (cce_3879).
(2) O-Acetyl-L-serine + Hydrogen sulfide => L-Cysteine. O-Acetyl-L-serine + Hydrogen sulfide <=> L-Cysteine + Acetate (R00897, EC 2.5.1.47). Catalysed by cysteine synthase: cce_0210, cysK (cce_1473).

Reaction sequence 8:
(1) Acetyl-CoA <=> Acetyl phosphate. Acetyl-CoA + Orthophosphate <=> CoA + Acetyl phosphate (R00230, EC 2.3.1.8). Catalysed by phosphate acetyltransferase: pta (cce_3096).
(2) Acetyl phosphate <=> Acetate. ATP + Acetate <=> ADP + Acetyl phosphate (R00315, EC 2.7.2.1). Catalysed by acetate kinase: ackA1 (cce_0800), ackA2 (cce_5183).

Reaction sequence 9:
(1) Phosphoenolpyruvate + CO2 => Oxaloacetate. Orthophosphate + Oxaloacetate <=> H2O + Phosphoenolpyruvate + CO2 (R00345, EC 4.1.1.31). Catalysed by phosphoenolpyruvate carboxylase: ppc (cce_3822).
(2) Oxaloacetate <=> (S)-Malate. (S)-Malate + NAD+ <=> Oxaloacetate + NADH + H+ (R00342, EC 1.1.1.37). Catalysed by malate dehydrogenase: mdh (cce_1850).

Reaction sequence 10 (genes listed for only part of it):
(1) Acetyl-CoA <=> Pyruvate. Reaction R01196 (nifJ), as in the alternative to steps 1-3 of reaction sequence 6. Alternatively: Reaction R10866 (nifJ), as in the alternative to steps 1-3 of reaction sequence 6.
(2) Pyruvate => Phosphoenolpyruvate. ATP + Pyruvate + H2O <=> AMP + Phosphoenolpyruvate + Orthophosphate (R00199, EC 2.7.9.2). Catalysed by pyruvate, water dikinase: cce_2775, ppsA (cce_4692).
(3) Phosphoenolpyruvate => Oxaloacetate. Reaction R00345 (ppc), as in step 1 of reaction sequence 9.
(4) Oxaloacetate <=> (S)-Malate. Reaction R00342 (mdh), as in step 2 of reaction sequence 9.
(5) (S)-Malate <=> Fumarate. (S)-Malate <=> Fumarate + H2O (R01082, EC 4.2.1.2). Catalysed by fumarate hydratase, class II: fumC (cce_0396).
(6) Fumarate <=> Succinate. Quinone + Succinate <=> Hydroquinone + Fumarate (R02164, EC 1.3.5.1). Catalysed by succinate dehydrogenase flavoprotein subunit: sdhA (cce_0663); succinate dehydrogenase iron-sulfur subunit: sdhB (cce_3244); succinate dehydrogenase cytochrome b subunit: cce_3228.
(7) Succinate <=> Succinyl-CoA. ATP + Succinate + CoA <=> ADP + Orthophosphate + Succinyl-CoA (R00405, EC 6.2.1.5). Catalysed by succinyl-CoA synthetase alpha subunit: sucD (cce_2358); succinyl-CoA synthetase beta subunit: sucC (cce_2357).
(8) Succinyl-CoA <=> 2-Oxoglutarate. Reaction R01197. No gene is listed for this step.
(9) 2-Oxoglutarate <=> Isocitrate. Reaction R00267 (icd), as in step 3 of reaction sequence 5.
(10) Isocitrate => cis-Aconitate. Reaction R01900 (acnB), as in step 2 of reaction sequence 5.
(11) cis-Aconitate => Citrate. Reaction R01325 (acnB), as in step 2 of reaction sequence 5.
(12) Citrate => (3S)-Citryl-CoA. Reaction R01322. No gene is listed for this step.
(13) (3S)-Citryl-CoA => Oxaloacetate + Acetyl-CoA. Reaction R00354. No gene is listed for this step.

Reaction sequence 11 (genes listed for only part of it):
(1) D-Ribulose 1,5-bisphosphate => 2-Phosphoglycolate + 3-Phospho-D-glycerate. D-Ribulose 1,5-bisphosphate + Oxygen <=> 3-Phospho-D-glycerate + 2-Phosphoglycolate (R03140, EC 4.1.1.39). Catalysed by ribulose-bisphosphate carboxylase large chain: rbcL; ribulose-bisphosphate carboxylase small chain: rbcS.
(2) 2-Phosphoglycolate => Glycolate. Reaction R01334. No gene is listed for this step.
(3) Glycolate + Oxygen => Glyoxylate + Hydrogen peroxide. Reaction R00475. No gene is listed for this step.
(4) Hydrogen peroxide => Oxygen. Reaction R00009. No gene is listed for this step.
(5) From the product of step 3: Glyoxylate + L-Glutamate => 2-Oxoglutarate + Glycine. Glycine + 2-Oxoglutarate <=> Glyoxylate + L-Glutamate (R00372, EC 2.6.1.44). Catalysed by alanine-glyoxylate transaminase / serine-glyoxylate transaminase / serine-pyruvate transaminase: cce_2871.
Alternative to step 5: Glyoxylate => Glycine. L-Alanine + Glyoxylate <=> Pyruvate + Glycine (R00369, EC 2.6.1.44). Catalysed by alanine-glyoxylate transaminase / serine-glyoxylate transaminase / serine-pyruvate transaminase: cce_2871.
(6) Glycine => L-Serine. 5,10-Methylenetetrahydrofolate + Glycine + H2O <=> Tetrahydrofolate + L-Serine (R00945, EC 2.1.2.1). Catalysed by glycine hydroxymethyltransferase: glyA (cce_3951).
(7) L-Serine + Glyoxylate <=> Hydroxypyruvate + Glycine (R00588, EC 2.6.1.45). Catalysed by alanine-glyoxylate transaminase / serine-glyoxylate transaminase / serine-pyruvate transaminase: cce_2871.
(8) Hydroxypyruvate => D-Glycerate. Reaction R01388 or R01392. No gene is listed for this step.
(9) D-Glycerate => 3-Phospho-D-glycerate. ATP + D-Glycerate <=> ADP + 3-Phospho-D-glycerate (R01514, EC 2.7.1.31). Catalysed by D-glycerate 3-kinase: cce_2521.
(10) From the product of step 7: Glycine => Ammonia. Reaction R01221 (gcvP, lpdA, gcvT, gcvH), as in step 4 of reaction sequence 4.

Further reactions:
Acetyl-CoA => Malonyl-CoA. ATP + Acetyl-CoA + HCO3- <=> ADP + Orthophosphate + Malonyl-CoA (R00742, EC 6.4.1.2). Catalysed by acetyl-CoA carboxylase, biotin carboxylase subunit: accC (cce_3275); acetyl-CoA carboxylase carboxyl transferase subunit alpha: accA (cce_3933); acetyl-CoA carboxylase carboxyl transferase subunit beta: accD (cce_2082); acetyl-CoA carboxylase biotin carboxyl carrier protein: accB (cce_2121).
(S)-Malate <=> Pyruvate. (S)-Malate + NAD+ <=> Pyruvate + CO2 + NADH + H+ (R00214, EC 1.1.1.38). Catalysed by malate dehydrogenase (oxaloacetate-decarboxylating): cce_3246.
Acetate => Acetyl-CoA. ATP + Acetate + CoA <=> AMP + Diphosphate + Acetyl-CoA (R00235, EC 6.2.1.1). Catalysed by acetyl-CoA synthetase: acs (cce_2016).
10-Formyltetrahydrofolate => 5,10-Methenyltetrahydrofolate. 5,10-Methenyltetrahydrofolate + H2O <=> 10-Formyltetrahydrofolate + H+ (R01655, EC 3.5.4.9). Catalysed by methylenetetrahydrofolate dehydrogenase (NADP+) / methenyltetrahydrofolate cyclohydrolase: folD (cce_0811).
5,10-Methenyltetrahydrofolate => 5,10-Methylenetetrahydrofolate. 5,10-Methylenetetrahydrofolate + NADP+ <=> 5,10-Methenyltetrahydrofolate + NADPH (R01220, EC 1.5.1.5). Catalysed by methylenetetrahydrofolate dehydrogenase (NADP+) / methenyltetrahydrofolate cyclohydrolase: folD.
5,10-Methylenetetrahydrofolate => 5-Methyltetrahydrofolate. 5-Methyltetrahydrofolate + NAD+ <=> 5,10-Methylenetetrahydrofolate + NADH + H+ (R07168, EC 1.5.1.54). Catalysed by methylenetetrahydrofolate reductase (NADH): cce_3533.
2-Dehydro-3-deoxy-6-phospho-D-gluconate <=> D-Glyceraldehyde 3-phosphate + Pyruvate (R05605, EC 4.1.2.14). Catalysed by 2-dehydro-3-deoxyphosphogluconate aldolase / (4S)-4-hydroxy-2-oxoglutarate aldolase: cce_0591.
Oxaloacetate => Phosphoenolpyruvate. ATP + Oxaloacetate <=> ADP + Phosphoenolpyruvate + CO2 (R00341, EC 4.1.1.49). Catalysed by phosphoenolpyruvate carboxykinase (ATP): cce_0508.
(S)-Malate <=> Pyruvate + CO2. (S)-Malate + NADP+ <=> Pyruvate + CO2 + NADPH + H+ (R00216, EC 1.1.1.40). Catalysed by malate dehydrogenase (oxaloacetate-decarboxylating)(NADP+): cce_4356.
3-Phospho-D-glycerate => 3-Phosphonooxypyruvate. 3-Phospho-D-glycerate + NAD+ <=> 3-Phosphonooxypyruvate + NADH + H+ (R01513, EC 1.1.1.95). Catalysed by D-3-phosphoglycerate dehydrogenase / 2-oxoglutarate reductase: serA (cce_2134).
D-Ribose 5-phosphate <=> 5-Phospho-alpha-D-ribose 1-diphosphate. ATP + D-Ribose 5-phosphate <=> AMP + 5-Phospho-alpha-D-ribose 1-diphosphate (R01049, EC 2.7.6.1). Catalysed by ribose-phosphate pyrophosphokinase: prsA (cce_0921).
(Z)-But-2-ene-1,2,3-tricarboxylate <=> (2S,3R)-3-Hydroxybutane-1,2,3-tricarboxylate. (2S,3R)-3-Hydroxybutane-1,2,3-tricarboxylate <=> (Z)-But-2-ene-1,2,3-tricarboxylate + H2O (R04425, EC 4.2.1.99). Catalysed by aconitate hydratase 2 / 2-methylisocitrate dehydratase: acnB.
D-Glyceraldehyde 3-phosphate => 3-Phospho-D-glycerate. D-Glyceraldehyde 3-phosphate + NADP+ + H2O <=> 3-Phospho-D-glycerate + NADPH + H+ (R01058, EC 1.2.1.9). Catalysed by glyceraldehyde-3-phosphate dehydrogenase (NADP+): cce_5188.
2-Oxoglutarate => Succinyl-CoA. 2-Oxoglutarate + CoA + NAD+ <=> Succinyl-CoA + CO2 + NADH + H+ (R08549, EC 1.2.1.105). Catalysed by dihydrolipoyl dehydrogenase: lpdA.
alpha-D-Glucose 6-phosphate <=> beta-D-Fructose 6-phosphate (R02740, EC 5.3.1.9). Catalysed by glucose-6-phosphate isomerase: pgi1, pgi2.
D-Gluconic acid => 6-Phospho-D-gluconate. ATP + D-Gluconic acid <=> ADP + 6-Phospho-D-gluconate (R01737, EC 2.7.1.12). Catalysed by gluconokinase: cce_1985.
Formaldehyde => Formate. S-(Hydroxymethyl)glutathione + NAD+ <=> S-Formylglutathione + NADH + H+ (R06983, EC 1.1.1.284). Catalysed by S-(hydroxymethyl)glutathione dehydrogenase / alcohol dehydrogenase: cce_1588.
Links beta-D-Glucose and D-Glucono-1,5-lactone. beta-D-Glucose + NAD+ <=> D-Glucono-1,5-lactone + NADH + H+ (R01520, EC 1.1.1.47). Catalysed by glucose 1-dehydrogenase: cce_0222.
Links beta-D-Glucose and D-Glucono-1,5-lactone. beta-D-Glucose + NADP+ <=> D-Glucono-1,5-lactone + NADPH + H+ (R01521, EC 1.1.1.47). Catalysed by glucose 1-dehydrogenase: cce_0222.

The pathway described above: Carbon metabolism - Crocosphaera subtropica
KEGG pathway cyt01200
Class: Pathway map

Carbon metabolism is the most basic aspect of life. This map presents an overall view of central carbon metabolism, where the number of carbons is shown for each compound denoted by a circle, excluding a cofactor (CoA, CoM, THF, or THMPT) that is replaced by an asterisk. The map contains carbon utilization pathways of glycolysis (map00010), pentose phosphate pathway (map00030), and citrate cycle (map00020), and six known carbon fixation pathways (map00710 and map00720) as well as some pathways of methane metabolism (map00680). The six carbon fixation pathways are: (1) reductive pentose phosphate cycle (Calvin cycle) in plants and cyanobacteria that perform oxygenic photosynthesis, (2) reductive citrate cycle in photosynthetic green sulfur bacteria and some chemolithoautotrophs, (3) 3-hydroxypropionate bi-cycle in photosynthetic green nonsulfur bacteria, two variants of 4-hydroxybutyrate pathways in Crenarchaeota called (4) hydroxypropionate-hydroxybutyrate cycle and (5) dicarboxylate-hydroxybutyrate cycle, and (6) reductive acetyl-CoA pathway in methanogenic bacteria.

Modules complete in this genome:
Cysteine biosynthesis, serine => cysteine (M00021)
Citrate cycle, first carbon oxidation, oxaloacetate => 2-oxoglutarate (M00010)
Glycolysis, core module involving three-carbon compounds (M00002)
Pentose phosphate pathway (Pentose phosphate cycle) (M00004)
PRPP biosynthesis, ribose-5P => PRPP (M00005)
Pentose phosphate pathway, oxidative phase, glucose-6P => ribulose-5P (M00006)
Glycolysis (Embden-Meyerhof pathway), glucose => pyruvate (M00001)
Pentose phosphate pathway, non-oxidative phase, fructose-6P => ribose-5P (M00007)
Glycine cleavage system (M00621)
Phosphate acetyltransferase-acetate kinase pathway, acetyl-CoA => acetate (M00579)
CAM (Crassulacean acid metabolism), dark (M00168)
Pyruvate oxidation, pyruvate => acetyl-CoA (M00307)
Reductive pentose phosphate cycle (Calvin cycle) (M00165)
